Pathway: One carbon pool by folate - Serratia sp. HRI
KEGG pathway serh00670
Organism: Serratia sp. HRI (Prokaryotes > Bacteria > Enterobacteria > Serratia)
Genes are placed on KEGG's reference pathway by orthology. The organism may not use every step.
Only part of this genome's gene assignments is listed here.
Class: Metabolism > Metabolism of cofactors and vitamins

## Betaine biosynthesis, choline => betaine (module M00555, complete in this genome)
(1) Choline => Betaine aldehyde. Choline + Acceptor <=> Betaine aldehyde + Reduced acceptor (R01025, EC 1.1.99.1). Catalysed by choline dehydrogenase: betA (GF111_05000).
(2) Betaine aldehyde => Betaine. Betaine aldehyde + NAD+ + H2O <=> Betaine + NADH + 2 H+ (R02565, EC 1.2.1.8). Catalysed by betaine-aldehyde dehydrogenase: betB (GF111_05005). Alternatively: Betaine aldehyde + NADP+ + H2O <=> Betaine + NADPH + 2 H+ (R02566, EC 1.2.1.8). Catalysed by betaine-aldehyde dehydrogenase: betB.

## Cysteine biosynthesis, homocysteine + serine => cysteine (module M00338, complete in this genome)
(1) L-Serine + L-Homocysteine => L-Cystathionine. L-Serine + L-Homocysteine <=> L-Cystathionine + H2O (R01290, EC 4.2.1.22). Catalysed by cystathionine beta-synthase: GF111_03075, GF111_04380.
(2) L-Cystathionine => L-Cysteine. L-Cystathionine + H2O <=> L-Cysteine + Ammonia + 2-Oxobutanoate (R01001, EC 4.4.1.1). Catalysed by cystathionine gamma-lyase: GF111_04385.

## Methionine degradation (module M00035, partly present)
(1) L-Methionine => S-Adenosyl-L-methionine. Orthophosphate + Diphosphate + S-Adenosyl-L-methionine <=> ATP + L-Methionine + H2O (R00177, EC 2.5.1.6). Catalysed by S-adenosylmethionine synthetase: metK (GF111_16915).
(2) S-Adenosyl-L-methionine => S-Adenosyl-L-homocysteine. Reaction R04858.
(3) S-Adenosyl-L-homocysteine => L-Homocysteine. S-Adenosyl-L-homocysteine + H2O <=> Adenosine + L-Homocysteine (R00192, EC 3.13.2.1). Catalysed by adenosylhomocysteinase: GF111_05875.
(4) L-Serine + L-Homocysteine => L-Cystathionine. Reaction R01290 (GF111_03075, GF111_04380), as in step 1 of module M00338.

## C1-unit interconversion, prokaryotes (module M00140, partly present)
(1) Tetrahydrofolate <=> 5,10-Methylenetetrahydrofolate. 5,10-Methylenetetrahydrofolate + Glycine + H2O <=> Tetrahydrofolate + L-Serine (R00945, EC 2.1.2.1). Catalysed by glycine hydroxymethyltransferase: GF111_18945.
(2) 5,10-Methylenetetrahydrofolate <=> 5,10-Methenyltetrahydrofolate. 5,10-Methylenetetrahydrofolate + NADP+ <=> 5,10-Methenyltetrahydrofolate + NADPH (R01220, EC 1.5.1.5). Catalysed by methylenetetrahydrofolate dehydrogenase (NADP+) / methenyltetrahydrofolate cyclohydrolase: folD (GF111_07300).
(3) 5,10-Methenyltetrahydrofolate <=> 10-Formyltetrahydrofolate. 5,10-Methenyltetrahydrofolate + H2O <=> 10-Formyltetrahydrofolate + H+ (R01655, EC 3.5.4.9). Catalysed by methylenetetrahydrofolate dehydrogenase (NADP+) / methenyltetrahydrofolate cyclohydrolase: folD.
(4) 10-Formyltetrahydrofolate <=> Tetrahydrofolate. Reaction R00943.

## Further reactions
* 5-Methyltetrahydrofolate <=> Tetrahydrofolate. 5-Methyltetrahydrofolate + L-Homocysteine <=> Tetrahydrofolate + L-Methionine (R00946, EC 2.1.1.13). Catalysed by 5-methyltetrahydrofolate--homocysteine methyltransferase: metH (GF111_15040).
* Tetrahydrofolate <=> 5,10-Methylenetetrahydrofolate. [Protein]-S8-aminomethyldihydrolipoyllysine + Tetrahydrofolate <=> Dihydrolipoylprotein + 5,10-Methylenetetrahydrofolate + Ammonia (R04125, EC 2.1.2.10). Catalysed by glycine cleavage system T protein (aminomethyltransferase): gcvT (GF111_17250).
* 5,10-Methylenetetrahydrofolate <=> Dihydrofolate. dUMP + 5,10-Methylenetetrahydrofolate <=> Dihydrofolate + dTMP (R02101, EC 2.1.1.45). Catalysed by thymidylate synthase: thyA (GF111_17795).
* Dihydrofolate <=> Tetrahydrofolate. Tetrahydrofolate + NAD+ <=> Dihydrofolate + NADH + H+ (R00936, EC 1.5.1.3). Catalysed by dihydrofolate reductase: folA (GF111_09475); dihydromonapterin reductase / dihydrofolate reductase: folM (GF111_25625).
* Dihydrofolate <=> Tetrahydrofolate. Tetrahydrofolate + NADP+ <=> Dihydrofolate + NADPH + H+ (R00939, EC 1.5.1.3). Catalysed by dihydrofolate reductase: folA; dihydromonapterin reductase / dihydrofolate reductase: folM.
* 5,10-Methylenetetrahydrofolate => 5-Methyltetrahydrofolate. 5-Methyltetrahydrofolate + NAD+ <=> 5,10-Methylenetetrahydrofolate + NADH + H+ (R07168, EC 1.5.1.54). Catalysed by methylenetetrahydrofolate reductase (NADH): metF (GF111_13590).
* 5,10-Methenyltetrahydrofolate => Folinic acid. Folinic acid <=> 5,10-Methenyltetrahydrofolate + H2O (R02300, EC 2.1.2.10). Catalysed by glycine cleavage system T protein (aminomethyltransferase): gcvT.
* Folinic acid => 5,10-Methenyltetrahydrofolate. ATP + Folinic acid + H+ <=> ADP + Orthophosphate + 5,10-Methenyltetrahydrofolate (R02301, EC 6.3.3.2). Catalysed by 5-formyltetrahydrofolate cyclo-ligase: GF111_17215.
* 5,10-Methenyltetrahydrofolate => Tetrahydrofolate. 5'-Phosphoribosylglycinamide + 5,10-Methenyltetrahydrofolate + H2O <=> 5'-Phosphoribosyl-N-formylglycinamide + Tetrahydrofolate (R04326, EC 2.1.2.2). Catalysed by phosphoribosylglycinamide formyltransferase 1: purN (GF111_19430).
* 10-Formyltetrahydrofolate => Tetrahydrofolate. 10-Formyltetrahydrofolate + H2O <=> Formate + Tetrahydrofolate (R00944, EC 3.5.1.10). Catalysed by formyltetrahydrofolate deformylase: purU (GF111_24670).
* 10-Formyltetrahydrofolate <=> Tetrahydrofolate. 10-Formyltetrahydrofolate + 5'-Phosphoribosylglycinamide <=> Tetrahydrofolate + 5'-Phosphoribosyl-N-formylglycinamide (R04325, EC 2.1.2.2). Catalysed by phosphoribosylglycinamide formyltransferase 1: purN.
* 10-Formyltetrahydrofolate <=> Tetrahydrofolate. 10-Formyltetrahydrofolate + 1-(5'-Phosphoribosyl)-5-amino-4-imidazolecarboxamide <=> Tetrahydrofolate + 1-(5'-Phosphoribosyl)-5-formamido-4-imidazolecarboxamide (R04560, EC 2.1.2.3). Catalysed by phosphoribosylaminoimidazolecarboxamide formyltransferase / IMP cyclohydrolase: purH (GF111_11445).
* L-Homocysteine => L-Methionine. S-Methyl-L-methionine + L-Homocysteine <=> 2 L-Methionine (R11063, EC 2.1.1.10). Catalysed by homocysteine S-methyltransferase: mmuM (GF111_19705).
* Folate => Tetrahydrofolate. Tetrahydrofolate + 2 NAD+ <=> Folate + 2 NADH + 2 H+ (R00937, EC 1.5.1.3). Catalysed by dihydrofolate reductase: folA.
* Folate => Tetrahydrofolate. Tetrahydrofolate + 2 NADP+ <=> Folate + 2 NADPH + 2 H+ (R00940, EC 1.5.1.3). Catalysed by dihydrofolate reductase: folA.
* Folate <=> Dihydrofolate. Dihydrofolate + NAD+ <=> Folate + NADH + H+ (R02235, EC 1.5.1.3). Catalysed by dihydrofolate reductase: folA.
* Folate <=> Dihydrofolate. Dihydrofolate + NADP+ <=> Folate + NADPH + H+ (R02236, EC 1.5.1.3). Catalysed by dihydrofolate reductase: folA.

## Other genes on the map
* gcvP (GF111_17260): (GenBank) aminomethyl-transferring glycine dehydrogenase [K00281; EC 1.4.4.2]
* GF111_13630: dihydrolipoyl dehydrogenase [K00382; EC 1.8.1.4]
* lpdA (GF111_16750): (GenBank) dihydrolipoyl dehydrogenase [K00382; EC 1.8.1.4]
* gcvH (GF111_17255): glycine cleavage system H protein [K02437]

## Modules complete in this genome
* Tetrahydrofolate biosynthesis, GTP => THF (M00126)
* Cysteine biosynthesis, homocysteine + serine => cysteine (M00338)
* Betaine biosynthesis, choline => betaine (M00555)
* Glycine cleavage system (M00621)
